ModelinRefCondition_2dhp (SystemsBioinformatics/cbmpy): Galactolipids metabolism
Organism: an organism or community that the file does not name
23 reactions.
The model file names no subsystems; reactions are grouped by the subsystem or pathway that their identifiers have in BiGG, VMH, KEGG or MetaCyc, so a group may be only a fragment of its pathway.

1. Phosphatidate phosphatase (n-C18_3) (PAPA183_6_9_12)
   H2O + 1,2-dioctadec-6-9-12-trienoyl-sn-glycerol 3-phosphate -> Phosphate + 1,2-Diacyl-sn-glycerol (dioctadec-6-9-12-trienoyl, n-C18_3)  (cytosol)

2. UDPgalactose_1,2-diacylglycerol 3-beta-D-galactosyltransferase (n-C18_3) (MGDG183_6_9_12)
   UDPgalactose + 1,2-Diacyl-sn-glycerol (dioctadec-6-9-12-trienoyl, n-C18_3) -> H+ + UDP + 1,2-Diacyl-3-beta-D-galactosyl-sn-glycerol (n-C18_3)  (cytosol)

3. digalactosyldiacylglycerol synthase (n-C18_3) (DGDG183_6_9_12)
   UDPgalactose + 1,2-Diacyl-3-beta-D-galactosyl-sn-glycerol (n-C18_3) -> UDP + Digalactosyl-diacylglycerol(n-C18_3)  (cytosol)

4. Phosphatidate phosphatase (n-C18_1) (PAPA181_9)
   H2O + 1,2-dioctadec-9-enoyl-sn-glycerol 3-phosphate -> Phosphate + 1,2-Diacyl-sn-glycerol (dioctadec-9-enoyl, n-C18_1)  (cytosol)

5. UDPgalactose_1,2-diacylglycerol 3-beta-D-galactosyltransferase (n-C18_1) (MGDG181_9)
   UDPgalactose + 1,2-Diacyl-sn-glycerol (dioctadec-9-enoyl, n-C18_1) -> H+ + UDP + 1,2-Diacyl-3-beta-D-galactosyl-sn-glycerol (n-C18_1)  (cytosol)

6. digalactosyldiacylglycerol synthase (n-C18_1) (DGDG181_9)
   UDPgalactose + 1,2-Diacyl-3-beta-D-galactosyl-sn-glycerol (n-C18_1) -> UDP + Digalactosyl-diacylglycerol(n-C18_1)  (cytosol)

7. Phosphatidate phosphatase (n-C18_4) (PAPA184_6_9_12_15)
   H2O + 1,2-dioctadec-6-9-12-15-tetraenoyl-sn-glycerol 3-phosphate -> Phosphate + 1,2-Diacyl-sn-glycerol (dioctadec-6-9-12-15-tetraenoyl, n-C18_4)  (cytosol)

8. UDPgalactose_1,2-diacylglycerol 3-beta-D-galactosyltransferase (n-C18_4) (MGDG184_6_9_12_15)
   UDPgalactose + 1,2-Diacyl-sn-glycerol (dioctadec-6-9-12-15-tetraenoyl, n-C18_4) -> H+ + UDP + 1,2-Diacyl-3-beta-D-galactosyl-sn-glycerol (n-C18_4)  (cytosol)

9. digalactosyldiacylglycerol synthase (n-C18_4) (DGDG184_6_9_12_15)
   UDPgalactose + 1,2-Diacyl-3-beta-D-galactosyl-sn-glycerol (n-C18_4) -> UDP + Digalactosyl-diacylglycerol(n-C18_4)  (cytosol)

10. Phosphatidate phosphatase (n-C18_2) (PAPA182_9_12)
   H2O + 1,2-dioctadec-9-12-dienoyl-sn-glycerol 3-phosphate -> Phosphate + 1,2-Diacyl-sn-glycerol (dioctadec-9-12-dienoyl, n-C18_2)  (cytosol)

11. UDPgalactose_1,2-diacylglycerol 3-beta-D-galactosyltransferase (n-C18_2) (MGDG182_9_12)
   UDPgalactose + 1,2-Diacyl-sn-glycerol (dioctadec-9-12-dienoyl, n-C18_2) -> H+ + UDP + 1,2-Diacyl-3-beta-D-galactosyl-sn-glycerol (n-C18_2)  (cytosol)

12. digalactosyldiacylglycerol synthase (n-C18_2) (DGDG182_9_12)
   UDPgalactose + 1,2-Diacyl-3-beta-D-galactosyl-sn-glycerol (n-C18_2) -> UDP + Digalactosyl-diacylglycerol(n-C18_2)  (cytosol)

13. UDPgalactose_1,2-diacylglycerol 3-beta-D-galactosyltransferase (n-C16_0) (MGDG160)
   UDPgalactose + 1,2-Diacyl-sn-glycerol (dihexadecanoyl, n-C16_0) -> H+ + 1,2-Diacyl-3-beta-D-galactosyl-sn-glycerol (n-C16) + UDP  (cytosol)

14. digalactosyldiacylglycerol synthase (n-C16_0) (DGDG160)
   UDPgalactose + 1,2-Diacyl-3-beta-D-galactosyl-sn-glycerol (n-C16) -> Digalactosyl-diacylglycerol(n-C16) + UDP  (cytosol)

15. UDPgalactose_1,2-diacylglycerol 3-beta-D-galactosyltransferase (n-C16_1) (MGDG161)
   UDPgalactose + 1,2-Diacyl-sn-glycerol (dihexadec-9-enoyl, n-C16_1) -> H+ + UDP + 1,2-Diacyl-3-beta-D-galactosyl-sn-glycerol (n-C16_1)  (cytosol)

16. digalactosyldiacylglycerol synthase (n-C16_1) (DGDG161)
   UDPgalactose + 1,2-Diacyl-3-beta-D-galactosyl-sn-glycerol (n-C16_1) -> UDP + Digalactosyl-diacylglycerol(n-C16_1)  (cytosol)

17. UDPgalactose_1,2-diacylglycerol 3-beta-D-galactosyltransferase (n-C18_1) (MGDG181)
   UDPgalactose + 1,2-Diacyl-sn-glycerol (dioctadec-11-enoyl, n-C18_1) -> H+ + UDP + 1,2-Diacyl-3-beta-D-galactosyl-sn-glycerol (n-C18_1)  (cytosol)

18. digalactosyldiacylglycerol synthase (n-C18_1) (DGDG181)
   UDPgalactose + 1,2-Diacyl-3-beta-D-galactosyl-sn-glycerol (n-C18_1) -> UDP + Digalactosyl-diacylglycerol(n-C18_1)  (cytosol)

19. UDPgalactose_1,2-diacylglycerol 3-beta-D-galactosyltransferase (n-C18_0) (MGDG180)
   UDPgalactose + 1,2-Diacyl-sn-glycerol (dioctadecanoyl, n-C18_0) -> H+ + UDP + 1,2-Diacyl-3-beta-D-galactosyl-sn-glycerol (n-C18_0)  (cytosol)

20. digalactosyldiacylglycerol synthase (n-C18_0) (DGDG180)
   UDPgalactose + 1,2-Diacyl-3-beta-D-galactosyl-sn-glycerol (n-C18_0) -> UDP + Digalactosyl-diacylglycerol(n-C18_0)  (cytosol)

21. Phosphatidate phosphatase (n-C18_3) (PAPA183_9_12_15)
   H2O + 1,2-dioctadec-9-12-15-trienoyl-sn-glycerol 3-phosphate -> Phosphate + 1,2-Diacyl-sn-glycerol (dioctadec-9-12-15-trienoyl, n-C18_3)  (cytosol)

22. UDPgalactose_1,2-diacylglycerol 3-beta-D-galactosyltransferase (n-C18_3) (MGDG183_9_12_15)
   UDPgalactose + 1,2-Diacyl-sn-glycerol (dioctadec-9-12-15-trienoyl, n-C18_3) -> H+ + UDP + 1,2-Diacyl-3-beta-D-galactosyl-sn-glycerol (n-C18_3)  (cytosol)

23. digalactosyldiacylglycerol synthase (n-C18_3) (DGDG183_9_12_15)
   UDPgalactose + 1,2-Diacyl-3-beta-D-galactosyl-sn-glycerol (n-C18_3) -> UDP + Digalactosyl-diacylglycerol(n-C18_3)  (cytosol)